3-hydroxypropanoate/4-hydroxybutanate cycle in an organism or community that the file does not name
Subsystem of Ectocarpus_Saccharina_orthofinder (natJimenez/eukaryo_methods), a genome-scale metabolic model of an organism or community that the file does not name. It holds 8 reactions and 24 genes.

1. acetyl-CoA acetyltransferase (ACETYL-COA-ACETYLTRANSFER-RXN)
   2 acetyl-CoA ⇌ acetoacetyl-CoA + CoA  (cytosol)
   Genes: (CBJ28102.1) or (CBN74299.1) or (CBJ49265.1)

2. (S)-3-hydroxybutanoyl-CoA dehydrogeanse (RXN-11662)
   (S)-3-hydroxybutanoyl-CoA + NAD+ ⇌ acetoacetyl-CoA + NADH + H+  (cytosol)
   Genes: (CBJ30498.1) or (CBN77359.1) or (CBJ34040.1) or (CBJ26972.1) or (CBN77038.1) or (CBJ27233.1) or (CBJ48294.1)

3. propionyl-CoA carboxylase (PROPIONYL-COA-CARBOXY-RXN)
   ATP + propanoyl-CoA + hydrogencarbonate ⇌ H+ + (S)-methylmalonyl-CoA + phosphate + ADP  (cytosol)
   Genes: CBJ25749.1

4. (S)-3-hydroxybutanoyl-CoA dehydrogenase (RXN-11667)
   (S)-3-hydroxybutanoyl-CoA ⇌ H2O + crotonyl-CoA  (cytosol)
   Genes: (CBN74616.1) or (CBJ27233.1)

5. 3-Hydroxypropionyl-CoA hydro-lyase (RXN-6383)
   3-hydroxypropanoyl-CoA ⇌ H2O + acryloyl-CoA  (cytosol)
   Genes: (CBN74616.1) or (CBJ27233.1) or (CBJ30498.1) or (CBN76759.1)

6. carbonate dehydratase (RXN0-5224)
   hydrogencarbonate + H+ ⇌ H2O + CO2  (cytosol)
   Genes: (CBN76072.1) or (CBN79571.1) or (CBN76519.1) or (CBJ49068.1) or (CBN75766.1) or (CBN77745.1) or (CBN76519.1)

7. biotin carboxylase (BIOTIN-CARBOXYL-RXN)
   ATP + a [biotin carboxyl-carrier-protein dimer]-N6-biotinyl-L-lysine + hydrogencarbonate → phosphate + a [carboxyl-carrier protein dimer]-N6-carboxybiotinyl-L-lysine + ADP + H+  (cytosol)
   Genes: (CBJ25749.1) or (CBN76068.1) or (CBJ32783.1) or (CBN79581.1) or (CBN79325.1) or (CBN77228.1)

8. acetyl-CoA carboxyltransferase (RXN0-5055)
   a [carboxyl-carrier protein dimer]-N6-carboxybiotinyl-L-lysine + acetyl-CoA → malonyl-CoA + a [biotin carboxyl-carrier-protein dimer]-N6-biotinyl-L-lysine  (cytosol)
   Genes: (CBN79325.1) or (CBJ32783.1)

Genes: CBJ28102.1, CBN74299.1, CBJ49265.1, CBJ25749.1, CBN76068.1, CBJ32783.1, CBN79581.1, CBN79325.1, CBN77228.1, CBJ30498.1, CBN77359.1, CBJ34040.1, CBJ26972.1, CBN77038.1, CBJ27233.1, CBJ48294.1, CBN74616.1, CBN76759.1, CBN76072.1, CBN79571.1, CBN76519.1, CBJ49068.1, CBN75766.1, CBN77745.1